# Terpenoid backbone biosynthesis - Corynebacterium glutamicum ATCC 13032 (Kyowa Hakko)
KEGG pathway cgl00900
Organism: Corynebacterium glutamicum ATCC 13032 (Kyowa Hakko) (Prokaryotes > Bacteria > Actinomycetota > Corynebacterium)
The steps and any description are KEGG's general ones. This genome's genes are matched to them by orthology.
Class: Metabolism > Metabolism of terpenoids and polyketides

Terpenoids, also known as isoprenoids, are a large class of natural products consisting of isoprene (C5) units. There are two biosynthetic pathways, the mevalonate pathway and the non-mevalonate pathway or the MEP/DOXP pathway, for the terpenoid building blocks: isopentenyl diphosphate (IPP) and dimethylallyl diphosphate (DMAPP). The action of prenyltransferases then generates higher-order building blocks: geranyl diphosphate (GPP), farsenyl diphosphate (FPP), and geranylgeranyl diphosphate (GGPP), which are the precursors of monoterpenoids (C10), sesquiterpenoids (C15), and diterpenoids (C20), respectively. Condensation of these building blocks gives rise to the precursors of sterols (C30) and carotenoids (C40). The MEP/DOXP pathway is absent in higher animals and fungi, but in green plants the MEP/DOXP and mevalonate pathways co-exist in separate cellular compartments. The MEP/DOXP pathway, operating in the plastids, is responsible for the formation of essential oil monoterpenes and linalyl acetate, some sesquiterpenes, diterpenes, and carotenoids and phytol. The mevalonate pathway, operating in the cytosol, gives rise to triterpenes, sterols, and most sesquiterpenes.

## C5 isoprenoid biosynthesis, non-mevalonate pathway (module M00096, complete in this genome)
(1) D-Glyceraldehyde 3-phosphate + Pyruvate <=> 1-Deoxy-D-xylulose 5-phosphate. Pyruvate + D-Glyceraldehyde 3-phosphate <=> 1-Deoxy-D-xylulose 5-phosphate + CO2 (R05636, EC 2.2.1.7). Catalysed by 1-deoxy-D-xylulose-5-phosphate synthase: Cgl1902.
(2) 1-Deoxy-D-xylulose 5-phosphate => 2-C-Methyl-D-erythritol 4-phosphate. 2-C-Methyl-D-erythritol 4-phosphate + NADP+ <=> 1-Deoxy-D-xylulose 5-phosphate + NADPH + H+ (R05688, EC 1.1.1.267). Catalysed by 1-deoxy-D-xylulose-5-phosphate reductoisomerase: Cgl2016.
(3) 2-C-Methyl-D-erythritol 4-phosphate => 4-(Cytidine 5'-diphospho)-2-C-methyl-D-erythritol. 2-C-Methyl-D-erythritol 4-phosphate + CTP <=> 4-(Cytidine 5'-diphospho)-2-C-methyl-D-erythritol + Diphosphate (R05633, EC 2.7.7.60). Catalysed by 2-C-methyl-D-erythritol 4-phosphate cytidylyltransferase: Cgl2660.
(4) 4-(Cytidine 5'-diphospho)-2-C-methyl-D-erythritol => 2-Phospho-4-(cytidine 5'-diphospho)-2-C-methyl-D-erythritol. 4-(Cytidine 5'-diphospho)-2-C-methyl-D-erythritol + ATP <=> 2-Phospho-4-(cytidine 5'-diphospho)-2-C-methyl-D-erythritol + ADP (R05634, EC 2.7.1.148). Catalysed by 4-diphosphocytidyl-2-C-methyl-D-erythritol kinase: Cgl0911.
(5) 2-Phospho-4-(cytidine 5'-diphospho)-2-C-methyl-D-erythritol => 2-C-Methyl-D-erythritol 2,4-cyclodiphosphate. 2-Phospho-4-(cytidine 5'-diphospho)-2-C-methyl-D-erythritol <=> 2-C-Methyl-D-erythritol 2,4-cyclodiphosphate + CMP (R05637, EC 4.6.1.12). Catalysed by 2-C-methyl-D-erythritol 2,4-cyclodiphosphate synthase: Cgl2659.
(6) 2-C-Methyl-D-erythritol 2,4-cyclodiphosphate => 1-Hydroxy-2-methyl-2-butenyl 4-diphosphate. 2-C-Methyl-D-erythritol 2,4-cyclodiphosphate + 2 Reduced ferredoxin <=> 1-Hydroxy-2-methyl-2-butenyl 4-diphosphate + H2O + 2 Oxidized ferredoxin (R08689, EC 1.17.7.1). Catalysed by (E)-4-hydroxy-3-methylbut-2-enyl-diphosphate synthase: Cgl2014. Alternatively: 1-Hydroxy-2-methyl-2-butenyl 4-diphosphate + H2O + Oxidized flavodoxin <=> 2-C-Methyl-D-erythritol 2,4-cyclodiphosphate + Reduced flavodoxin (R10859, EC 1.17.7.3). Catalysed by (E)-4-hydroxy-3-methylbut-2-enyl-diphosphate synthase: Cgl2014.
(7) 1-Hydroxy-2-methyl-2-butenyl 4-diphosphate => Isopentenyl diphosphate. 1-Hydroxy-2-methyl-2-butenyl 4-diphosphate + 2 Reduced ferredoxin + 2 H+ <=> Isopentenyl diphosphate + 2 Oxidized ferredoxin + H2O (R05884, EC 1.17.7.4). Catalysed by 4-hydroxy-3-methylbut-2-en-1-yl diphosphate reductase: Cgl1026.
(8) Isopentenyl diphosphate <=> Dimethylallyl diphosphate (R01123, EC 5.3.3.2). Catalysed by isopentenyl-diphosphate Delta-isomerase: Cgl2305.

## C10-C20 isoprenoid biosynthesis, bacteria (module M00364, complete in this genome)
(1) Dimethylallyl diphosphate + Isopentenyl diphosphate => Geranyl diphosphate. Dimethylallyl diphosphate + Isopentenyl diphosphate <=> Diphosphate + Geranyl diphosphate (R01658, EC 2.5.1.1). Catalysed by geranylgeranyl diphosphate synthase, type I: Cgl2172; geranylgeranyl diphosphate synthase, type II: Cgl0626.
(2) Geranyl diphosphate + Isopentenyl diphosphate => trans,trans-Farnesyl diphosphate. Geranyl diphosphate + Isopentenyl diphosphate <=> Diphosphate + trans,trans-Farnesyl diphosphate (R02003, EC 2.5.1.10). Catalysed by geranylgeranyl diphosphate synthase, type I: Cgl2172; geranylgeranyl diphosphate synthase, type II: Cgl0626.
(3) trans,trans-Farnesyl diphosphate + Isopentenyl diphosphate => Geranylgeranyl diphosphate. trans,trans-Farnesyl diphosphate + Isopentenyl diphosphate <=> Diphosphate + Geranylgeranyl diphosphate (R02061, EC 2.5.1.29). Catalysed by geranylgeranyl diphosphate synthase, type I: Cgl2172; geranylgeranyl diphosphate synthase, type II: Cgl0626.

## Further reactions
* Acetyl-CoA <=> Acetoacetyl-CoA. 2 Acetyl-CoA <=> CoA + Acetoacetyl-CoA (R00238, EC 2.3.1.9). Catalysed by acetyl-CoA C-acetyltransferase: Cgl2392.
* Geranyl diphosphate + Isopentenyl diphosphate => 2-cis,6-trans-Farnesyl diphosphate. Geranyl diphosphate + Isopentenyl diphosphate <=> 2-cis,6-trans-Farnesyl diphosphate + Diphosphate (R08528, EC 2.5.1.68). Catalysed by short-chain Z-isoprenyl diphosphate synthase: Cgl0991.
* 1-Hydroxy-2-methyl-2-butenyl 4-diphosphate => Dimethylallyl diphosphate. Dimethylallyl diphosphate + 2 Oxidized ferredoxin + H2O <=> 1-Hydroxy-2-methyl-2-butenyl 4-diphosphate + 2 Reduced ferredoxin + 2 H+ (R08210, EC 1.17.7.4). Catalysed by 4-hydroxy-3-methylbut-2-en-1-yl diphosphate reductase: Cgl1026.
* trans,trans-Farnesyl diphosphate => di-trans,poly-cis-Undecaprenyl diphosphate. trans,trans-Farnesyl diphosphate + 8 Isopentenyl diphosphate <=> di-trans,poly-cis-Undecaprenyl diphosphate + 8 Diphosphate (R06447, EC 2.5.1.31). Catalysed by undecaprenyl diphosphate synthase: Cgl2283.

## Modules complete in this genome
* C10-C20 isoprenoid biosynthesis, bacteria (M00364)
* C10-C20 isoprenoid biosynthesis, archaea (M00365)
* C5 isoprenoid biosynthesis, non-mevalonate pathway (M00096)
